One subsystem of Recon205_20150128 (opencobra/cobratoolbox), a genome-scale metabolic model of Homo sapiens: 35 reactions and 29 genes.

- H2O + H+ + cytosine → Ammonium + uracil in the cytosol. Cytosine deaminase (EC 3.5.4.1), no gene assigned. JLR. Part of a famous suicide gene combination with 5-fluorocytosine
- NADP+ + 5,6-dihydrouracil ⇌ H+ + NADPH + uracil in the cytosol. dihydrouracil dehydrogenase (NADP) (EC 1.3.1.2), encoded by DPYD. PMID 1512248, 8221682. _01-26-05 IT based on Lu et al., JBC,1992,24,17102-17109
- phosphate + Uridine ⇌ uracil + alpha-D-Ribose 1-phosphate in the cytosol. pyrimidine-nucleoside phosphorylase (uracil) (EC 2.4.2.2), encoded by (UPP1) or (UPP2) or (UPP1). PMID 11278417, 12084455, 12849978, 7488099. JLR- added reversible form of PYNP2
- pyruvate + D-3-Amino-isobutanoate ⇌ 2-methyl-3-oxopropanoate + L-alanine in the mitochondrion. D-3-Amino-isobutanoate:pyruvate aminotransferase, mitochondrial (EC 2.6.1.40), encoded by AGXT2. PMID 5773299.
- 2-Oxoglutarate + D-3-Amino-isobutanoate ⇌ 2-methyl-3-oxopropanoate + L-glutamate(1-) in the mitochondrion. (R)-3-Amino-2-methylpropanoate:2-oxoglutarate aminotransferase EC:2.6.1.22, encoded by ABAT. PMID 5773299.
- H2O + 5,6-dihydrouracil → H+ + N-carbamoyl-beta-alaninate in the cytosol. dihydropyrimidinase (5,6-dihydrouracil) (EC 3.5.2.2), encoded by (DPYS) or (DPYSL3) or (DPYSL2). PMID 8973361.
- H2O + 2 H+ + N-carbamoyl-beta-alaninate → Ammonium + CO2 + beta-alanine in the cytosol. b-ureidopropionase (EC 3.5.1.6), encoded by UPB1. PMID 10542323, 12450676.
- H2O + UMP → phosphate + Uridine in the cytosol. 5'-nucleotidase (UMP) (EC 3.1.3.5), encoded by NT5C3A. PMID 11795870. Wide specificity for 5'-nucleotides Also see EC 3.1.3.31
- H2O + UMP → phosphate + Uridine in the lysosome. 5'-nucleotidase (UMP), lysosome (EC 3.1.3.5), encoded by (ACP2) or (ACP3) or (ACP6) or (ACP5). Wide specificity for 5'-nucleotides Also see EC 3.1.3.31 IT
- H2O + dCMP → phosphate + Deoxycytidine in the lysosome. 5'-nucleotidase (dCMP), lysosomal (EC 3.1.3.5), encoded by (ACP2) or (ACP3) or (ACP6) or (ACP5). Wide specificity for 5'-nucleotides Also see EC 3.1.3.31 IT
- H2O + CMP → phosphate + Cytidine in the cytosol. 5'-nucleotidase (CMP) (EC 3.1.3.5), encoded by (NT5C3A) or (NT5C2) or (NT5C1A) or (NT5C) or (NT5E) or (NT5C1B). PMID 11795870. Wide specificity for 5'-nucleotides Also see EC 3.1.3.31
- H2O + H+ + Cytidine → Ammonium + Uridine in the cytosol. cytidine deaminase (EC 3.5.4.5), encoded by (CDA) or (AICDA). PMID 14744791, 15087440, 7923172, 8001985, 8422236.
- H2O + CMP → phosphate + Cytidine in the lysosome. 5'-nucleotidase (CMP), lysosome (EC 3.1.3.5), encoded by (ACP2) or (ACP3) or (ACP6) or (ACP5). Wide specificity for 5'-nucleotides Also see EC 3.1.3.31 IT
- H2O + dTMP → phosphate + Thymidine in the cytosol. 5'-nucleotidase (dTMP) (EC 3.1.3.5), encoded by (NT5C) or (NT5C2) or (NT5C1A) or (NT5C3A) or (NT5E) or (NT5C1B). PMID 4291247. Wide specificity for 5'-nucleotides Also see EC 3.1.3.31. Not clear whether it is cytosolic but enzymes in this metabolism often are
- phosphate + Thymidine ⇌ 2-Deoxy-D-ribose 1-phosphate + Thymine in the cytosol. thymidine phosphorylase (EC 2.4.2.4), encoded by TYMP. PMID 7028324, 718961, 9693094.
- H2O + 2-Deoxy-D-ribose 1-phosphate → phosphate + 2-deoxy-D-ribose in the cytosol. 2-deoxy-D-ribose 1-phosphate phosphorylase (EC 3.1.3.10), no gene assigned.
- NADP+ + 5,6-dihydrothymine ⇌ H+ + NADPH + Thymine in the cytosol. dihydrothymin dehydrogenase (NADP) (EC 1.3.1.2), encoded by DPYD. PMID 1512248, 8221682. _01-26-05 IT based on Lu et al., JBC,1992,24,17102-17109
- H+ + NADH + Thymine → NAD+ + 5,6-dihydrothymine in the cytosol. 5,6-Dihydrothymine:NAD+ oxidoreductase Pyrimidine metabolism EC:1.3.1.1, no gene assigned. PMID 1260500, 8615641.
- H2O + 5,6-dihydrothymine → H+ + 3-Ureidoisobutyrate in the cytosol. dihydropyrimidinase (dihydrothymine) (EC 3.5.2.2), encoded by DPYS. Also acts on dihydrothymine and hydantoin. Found not specific evidence in PubMed, but Dihydropyrimidinase is supposed to be in cytosol and catalyze this reaction. Old information
- H2O + 2 H+ + 3-Ureidoisobutyrate → Ammonium + CO2 + D-3-Amino-isobutanoate in the cytosol. beta-ureidopropionase (D-3-amino-isobutanoate forming) (EC 3.5.1.6), encoded by UPB1. PMID 11508704, 5773299.
- H2O + dTMP → phosphate + Thymidine in the lysosome. 5'-nucleotidase (dTMP), lysosomal (EC 3.1.3.5), encoded by (ACP2) or (ACP3) or (ACP6) or (ACP5). Wide specificity for 5'-nucleotides Also see EC 3.1.3.31 IT
- H2O + CTP ⇌ H+ + phosphate + CDP in the extracellular space. CTP diphosphohydrolase Pyrimidine metabolism EC:3.6.1.5, encoded by ENTPD1 or ENTPD3 or ENTPD8. PMID 15652174, 16752921, 17095758.
- H2O + CDP ⇌ H+ + phosphate + CMP in the extracellular space. CDP diphosphohydrolase Pyrimidine metabolism EC:3.6.1.5, encoded by ENTPD1 or ENTPD3 or ENTPD8. PMID 15652174, 16752921, 17095758.
- H2O + UTP → H+ + UMP + Diphosphate in the extracellular space. Uridine triphosphate pyrophosphohydrolase Pyrimidine metabolism EC:3.6.1.19, encoded by ITPA. PMID 15652174, 16752921, 17095758.
- NAD+ + 5,6-dihydrouracil → H+ + NADH + uracil in the cytosol. 5,6-Dihydrouracil:NAD+ oxidoreductase Pyrimidine metabolism EC:1.3.1.1, no gene assigned. PMID 1260500.
- H+ + NADH + Thymine → NAD+ + 5,6-dihydrothymine in the mitochondrion. 5,6-Dihydrothymine:NAD+ oxidoreductase Pyrimidine metabolism EC:1.3.1.1, no gene assigned. PMID 1260500, 8615641.
- H2O + dGTP ⇌ H+ + dGMP + Diphosphate in the extracellular space. 2-Deoxyguanosine 5-triphosphate pyrophosphohydrolase Purine metabolism EC:3.6.1.19, encoded by ITPA. PMID 15652174, 16752921, 17095758.
- H2O + dTTP ⇌ H+ + phosphate + dTDP in the extracellular space. dTTP nucleotidohydrolase Pyrimidine metabolism EC:3.6.1.39, encoded by ENTPD1 or ENTPD3 or ENTPD8. PMID 1320895, 6097526, 6297538.
- H2O + dTDP ⇌ H+ + phosphate + dTMP in the extracellular space. dTDP diphosphohydrolase Pyrimidine metabolism EC:3.6.1.5, encoded by ENTPD1 or ENTPD3 or ENTPD8. PMID 15652174, 16752921, 17095758.
- H2O + dUTP → H+ + Diphosphate + dUMP in the cytosol. dUTP diphosphatase (EC 3.6.1.-, 3.6.1.23, 3.6.1.9), no gene assigned.
- H2O + H+ + dCMP ⇌ Ammonium + dUMP in the cytosol. dCMP deaminase (EC 3.5.4.12), encoded by DCTD. PMID 7642519, 7685356.
- H2O + dUMP → phosphate + Deoxyuridine in the cytosol. 5'-nucleotidase (dUMP) (EC 3.1.3.5), encoded by (NT5C) or (NT5C3A). PMID 10899995. Wide specificity for 5'-nucleotides Also see EC 3.1.3.31
- H2O + H+ + Deoxycytidine → Ammonium + Deoxyuridine in the cytosol. deoxycytidine deaminase (EC 3.5.4.14), encoded by (CDA) or (AICDA). PMID 14744791, 15087440, 7923172, 8001985, 8422236.
- H2O + dCMP → phosphate + Deoxycytidine in the cytosol. 5'-nucleotidase (dCMP) (EC 3.1.3.5), encoded by (NT5C1B) or (NT5C) or (NT5C1B) or (GUCA1A) or (NT5C1A) or (NT5C3A) or (NT5E). PMID 11133996. Wide specificity for 5'-nucleotides Also see EC 3.1.3.31
- ATP + Deoxycytidine → ADP + H+ + dCMP in the cytosol. ATP:deoxycitidine 5-phosphotransferase Pyrimidine metabolism EC:2.7.1.74, encoded by DCK. PMID 12036920, 1657002, 213049, 8399394, 9342341, 9593124.

Genes: UPB1, CDA, AICDA, AGXT2, DCTD, DPYS, DPYSL3, DPYSL2, DPYD, NT5C, NT5C3A, ACP2, ACP3, ACP6, ACP5, NT5C1B, GUCA1A, NT5C1A, NT5E, NT5C2, UPP1, UPP2, TYMP, ENTPD1, ENTPD3, ENTPD8, ITPA, DCK, ABAT

Subsystem: Pyrimidine catabolism